One subsystem of Gut microbiome atlas model msp_0129, a genome-scale metabolic model of [Clostridium] sp. CAG:58 (metagenomic species pangenome msp_0129): 9 reactions.
The model file names no subsystems; reactions are grouped by the subsystem or pathway that their identifiers have in BiGG, VMH, KEGG or MetaCyc, so a group may be only a fragment of its pathway.

1. L-Tyrosine:2-oxoglutarate aminotransferase, EC 2.6.1.1, 2.6.1.1, 2.6.1.9, 2.6.1.5, 2.6.1.57, 2.6.1.9
   2-Oxoglutarate + L-Tyrosine <=> L-Glutamate + p-hydroxyphenylpyruvate  (cytosol)

2. 2-octaprenyl-6-hydroxyphenol methylase, EC 2.1.1.64
   S-Adenosyl-L-methionine + 2-Octaprenyl-6-hydroxyphenol => S-Adenosyl-homocysteine + H+ + 2-Octaprenyl-6-methoxyphenol  (cytosol)

3. 3-demethylubiquinone-9 3-o-methyltransferase, EC 2.1.1.64
   S-Adenosyl-L-methionine + 2-Octaprenyl-3-methyl-5-hydroxy-6-methoxy-1,4-benzoquinone <=> S-Adenosyl-homocysteine + Ubiquinone-8  (cytosol)

4. S-adenosyl-L-methionine:3-polyprenylcatechol 1-O-methyltransferase, EC 2.1.1.-
   S-Adenosyl-L-methionine + 3-Polyprenylcatechol <=> S-Adenosyl-homocysteine + 2-Polyprenyl-6-methoxyphenol  (cytosol)

5. rxn03397, EC 2.1.1.-
   S-Adenosyl-L-methionine + 2-Octaprenyl-6-methoxy-1,4-benzoquinone => S-Adenosyl-homocysteine + H+ + 2-Octaprenyl-3-methyl-6-methoxy-1,4-benzoquinone  (cytosol)

6. rxn04674, EC 2.1.1.-
   S-Adenosyl-L-methionine + Demethylphylloquinone => S-Adenosyl-homocysteine + H+ + Vitamin K1  (cytosol)

7. s-adenosylmethione:2-demethylmenaquinol methyltransferase, EC 2.1.1.-
   S-Adenosyl-L-methionine + H+ + 2dmmq7 => S-Adenosyl-homocysteine + mql7  (cytosol)

8. rxn07332, EC 2.1.1.-, 2.1.1.295
   S-Adenosyl-L-methionine + 2-Methyl-6-phytylquinol => S-Adenosyl-homocysteine + H+ + 2,3-Dimethyl-5-phytylquinol  (cytosol)

9. 2-succinyl-5-enolpyruvyl-6-hydroxy-3-cyclohexene-1-carboxylate, EC 2.2.1.9
   2-Oxoglutarate + H+ + Isochorismate => CO2 + 2-Succinyl-5-enolpyruvyl-6-hydroxy-3-cyclohexene-1-carboxylate  (cytosol)

Subsystem: Ubiquinone and other terpenoid-quinone biosynthesis